glycogen biosynthesis III (from alpha-maltose 1-phosphate) in an organism or community that the file does not name
Subsystem of 0_base (AuReMe/MeneVal), a genome-scale metabolic model of an organism or community that the file does not name. It holds 3 reactions and 3 genes.
The model file names no subsystems; reactions are grouped by the subsystem or pathway that their identifiers have in BiGG, VMH, KEGG or MetaCyc, so a group may be only a fragment of its pathway.

- a (1→4)-α-D-glucan → a GlgE-glycogen in the cytosol. 1,4-alpha-glucan branching enzyme, encoded by c4219.
- ADP-α-D-glucose + D-glucopyranose 6-phosphate → H+ + ADP + α,α-trehalose 6-phosphate in the cytosol. RXN-761, encoded by c2310.
- α,α-trehalose 6-phosphate + H2O → α,α-trehalose + phosphate in the cytosol. Trehalose-phosphatase, encoded by c2311.

Genes: c4219, c2310, c2311